HT29 (SysBioChalmers/EnzymeConstrained_humanModels): Nucleotide metabolism
Organism: Homo sapiens
105 reactions and 128 genes.

reaction | equation | compartment | EC | gene rule | PMID
HMR_3965 | dUDP + H2O => dUMP + H+ + Pi | cytosol | 3.6.1.23 | DUT | -
HMR_3968 | ADP + dUDP <=> ATP + dUMP | cytosol | 2.7.4.9 | DTYMK | -
HMR_3966: Nucleoside-Triphosphate Diphosphatase | ATP + H2O => AMP + H+ + PPi | mitochondria | 3.6.1.19 | ITPA | -
HMR_3967 | CDP + GDP <=> CMP + GTP | cytosol | 2.7.4.14 | CMPK1 | -
HMR_4024 | ADP + CDP <=> ATP + CMP | cytosol | 2.7.4.14, 2.7.4.25 | CMPK1 | 10462544, 11912132, 132087, 7581800, 8867780
HMR_4054 | ATP + thymidine => ADP + dTMP + H+ | cytosol | 2.7.1.21 | TK1 | 1063125, 14519855, 3457791
HMR_4083 | adenosine + ATP => ADP + AMP + H+ | mitochondria | - | ADK or DCK | -
HMR_4136 | GTP + H2O => GDP + H+ + Pi | extracellular | 3.6.5.1, 3.6.5.2, 3.6.5.3, 3.6.5.4, 3.6.5.5, 3.6.5.6 | ENTPD2 or DNM2 or DNM1L or EEF1A2 or DNM1 or EFL1 or EEF1A1 or GFM2 or EEF2 or GFM1 or CANT1 or TUFM or ENTPD5 or ENTPD4 or ENTPD6 | 15652174, 16752921, 17095758
HMR_4180 | ATP + cytidine => ADP + CMP + H+ | cytosol | 2.7.1.48 | UCK1 or UCK2 or UCKL1 | 132087, 64250
HMR_4185 | ATP + H+ + sulfate => adenylyl sulfate + PPi | cytosol | 2.7.7.4 | PAPSS1 or PAPSS2 | 10679223
HMR_4186 | adenylyl sulfate + ATP => ADP + H+ + PAPS | cytosol | 2.7.1.25 | PAPSS1 or PAPSS2 | 10679223, 11931637
HMR_4342 | H2O + IDP => H+ + IMP + Pi | extracellular | 3.6.1.5, 3.6.1.6 | ENTPD2 or CANT1 or ENTPD5 or ENTPD4 or ENTPD6 | 15652174, 16752921, 17095758
HMR_4483 | ATP + thymidine => ADP + dTMP + H+ | mitochondria | 2.7.1.21 | TK2 | 1063125, 14519855, 3457791
HMR_4516 | dCDP + H2O => dCMP + H+ + Pi | cytosol | 3.6.1.12 | DCTPP1 | 6121703
HMR_4507 | dCMP + H2O => dUMP + NH3 | cytosol | 3.5.4.12 | DCTD | 8448179
HMR_8450 | dCDP + dGDP <=> dCMP + dGTP | cytosol | 2.7.4.14 | CMPK1 | -
HMR_8452 | 2 dCDP <=> dCMP + dCTP | cytosol | 2.7.4.14 | CMPK1 | -
HMR_8454 | dADP + dCDP <=> dATP + dCMP | cytosol | 2.7.4.14 | CMPK1 | -
HMR_7160 | 0.3 dATP + 0.2 dCTP + 0.2 dGTP + 0.3 dTTP => DNA + PPi | cytosol | 2.7.7.7 | (POLE4 and POLE3) or (POLD1 and POLD3 and POLD2 and POLD4) or (POLA2 and POLA1) or (POLA2 and POLD1 and POLD3 and POLE2 and POLA1 and POLD2 and POLE4 and POLE3 and POLD4 and POLE) or REV3L or POLQ or POLB or POLI or RFC5 or TENT4A or POLK or POLM or MYBBP1A or POLG or POLL or POLH or POLG2 | -
HMR_7163 | DNA + H2O => 0.3 dAMP + 0.2 dCMP + 0.2 dGMP + 0.3 dTMP + H+ | cytosol | 3.1.11.2 | (RAD1 and RAD9A) or ENSG00000164053 or TREX2 or TREX1 | -
HMR_8456 | dCDP + UDP <=> dCMP + UTP | cytosol | 2.7.4.14 | CMPK1 | -
HMR_8463 | CDP + dCDP <=> CTP + dCMP | cytosol | 2.7.4.14 | CMPK1 | -
HMR_7161 | 0.18 ATP + 0.3 CTP + 0.34 GTP + 0.18 UTP => PPi + RNA | cytosol | 2.7.7.6, 2.7.7.19, 2.7.7.52 | (POLR3G or POLR3GL) and (PAPOLA or PAPOLG or TENT2) and (TUT7 or TUT4 or TUT1) and POLR2J and POLR3B and POLR2B and POLR3E and POLR1H and POLR1A and POLR2E and POLRMT and POLR2F and POLR3H and POLR2C and POLR2I and MTPAP and POLR1B and POLR3F and POLR1E and POLR2D and POLR2K and POLR3A and POLR3K and POLR2H and POLR2G and POLR3D and POLR1C and POLR2L and ENSG00000181222 and POLR3C and ENSG00000186184 | -
HMR_7164 | H2O + RNA => 0.18 AMP + 0.3 CMP + 0.34 GMP + H+ + 0.18 UMP | cytosol | 3.1.11.2 | (RAD1 and RAD9A) or ENSG00000164053 or TREX2 or TREX1 | -
HMR_7863 | CDP + UDP <=> CTP + UMP | cytosol | 2.7.4.14 | CMPK1 | -
HMR_8465 | 2 CDP <=> CMP + CTP | cytosol | 2.7.4.14 | CMPK1 | -
HMR_7865 | 2 UDP <=> UMP + UTP | cytosol | 2.7.4.14 | CMPK1 | -
HMR_7867 | GDP + UDP <=> GTP + UMP | cytosol | 2.7.4.14 | CMPK1 | -
HMR_7869 | dADP + UDP <=> dATP + UMP | cytosol | 2.7.4.14 | CMPK1 | -
HMR_8469 | CDP + dADP <=> CMP + dATP | cytosol | 2.7.4.14 | CMPK1 | -
HMR_7871 | dCDP + UDP <=> dCTP + UMP | cytosol | 2.7.4.14 | CMPK1 | -
HMR_8471 | CDP + dCDP <=> CMP + dCTP | cytosol | 2.7.4.14 | CMPK1 | -
HMR_7873 | dGDP + UDP <=> dGTP + UMP | cytosol | 2.7.4.14 | CMPK1 | -
HMR_8448 | CDP + dGDP <=> CMP + dGTP | cytosol | 2.7.4.14 | CMPK1 | -
HMR_8467 | CDP + UDP <=> CMP + UTP | cytosol | 2.7.4.14 | CMPK1 | -
HMR_4601 | ATP + deoxyguanosine => ADP + dGMP + H+ | mitochondria | 2.7.1.113 | DGUOK | 15748706
HMR_4680 | 2-deoxy-D-ribose-1-phosphate + uracil <=> deoxyuridine + Pi | cytosol | 2.4.2.3 | UPP1 | 14038100, 14156740, 6198074, 7838140
HMR_4641 | ATP + deoxyuridine => ADP + dUMP + H+ | cytosol | 2.7.1.21 | TK1 | 1063125, 16630572, 3457791
HMR_4806 | 10-formyl-THF + GAR => H+ + N-formyl-GAR + THF | cytosol | 2.1.2.2 | GART | 11381136, 4084560, 9265631
HMR_7162 | 0.18 ADP + 0.3 CDP + 0.34 GDP + 0.18 UDP => Pi + RNA | cytosol | 2.7.7.8 | (POLR3G or POLR3GL) and (PAPOLA or PAPOLG or TENT2) and (TUT7 or TUT4 or TUT1) and POLR2J and POLR3B and POLR2B and POLR3E and POLR1H and POLR1A and POLR2E and POLRMT and POLR2F and POLR3H and POLR2C and POLR2I and MTPAP and POLR1B and POLR3F and POLR1E and POLR2D and POLR2K and POLR3A and POLR3K and POLR2H and POLR2G and POLR3D and POLR1C and POLR2L and ENSG00000181222 and POLR3C and ENSG00000186184 | -
HMR_7713 | AMP + H2O => adenosine + Pi | lysosome | 3.1.3.5 | NT5C2 or NT5C3A or NT5C or NT5E or NT5C3B | -
HMR_7716 | H2O + UMP => Pi + uridine | lysosome | 3.1.3.5 | NT5C2 or NT5C3A or NT5C or NT5E or NT5C3B | -
HMR_7721 | CMP + H2O => cytidine + Pi | lysosome | 3.1.3.5 | NT5C2 or NT5C3A or NT5C or NT5E or NT5C3B | -
HMR_7725 | dTMP + H2O => Pi + thymidine | lysosome | 3.1.3.- | NT5C2 or NT5C3A or NT5C or NT5E or NT5C3B | -
HMR_7728 | GMP + H2O => guanosine + Pi | lysosome | 3.1.3.5 | NT5C2 or NT5C3A or NT5C or NT5E or NT5C3B | -
HMR_7801 | ADP + GDP <=> AMP + GTP | mitochondria | 2.7.4.10 | AK3 | -
HMR_7866 | 2 UDP <=> UMP + UTP | nucleus | 2.7.4.14 | CMPK1 | -
HMR_7864 | CDP + UDP <=> CTP + UMP | nucleus | 2.7.4.14 | CMPK1 | -
HMR_7885 | ADP + CTP <=> ATP + CDP | nucleus | 2.7.4.6 | NME1-NME2 or NME1 or NME2 | -
HMR_8449 | CDP + dGDP <=> CMP + dGTP | nucleus | 2.7.4.14 | CMPK1 | -
HMR_7874 | dGDP + UDP <=> dGTP + UMP | nucleus | 2.7.4.14 | CMPK1 | -
HMR_7888 | ADP + dGTP <=> ATP + dGDP | nucleus | 2.7.4.6 | NME1-NME2 or NME1 or NME2 | -
HMR_8451 | dCDP + dGDP <=> dCMP + dGTP | nucleus | 2.7.4.14 | CMPK1 | -
HMR_8453 | 2 dCDP <=> dCMP + dCTP | nucleus | 2.7.4.14 | CMPK1 | -
HMR_8455 | dADP + dCDP <=> dATP + dCMP | nucleus | 2.7.4.14 | CMPK1 | -
HMR_7870 | dADP + UDP <=> dATP + UMP | nucleus | 2.7.4.14 | CMPK1 | -
HMR_7892 | ADP + dATP <=> ATP + dADP | nucleus | 2.7.4.6 | NME1-NME2 or NME1 or NME2 | -
HMR_8470 | CDP + dADP <=> CMP + dATP | nucleus | 2.7.4.14 | CMPK1 | -
HMR_7868 | GDP + UDP <=> GTP + UMP | nucleus | 2.7.4.14 | CMPK1 | -
HMR_7872 | dCDP + UDP <=> dCTP + UMP | nucleus | 2.7.4.14 | CMPK1 | -
HMR_7891 | ADP + dCTP <=> ATP + dCDP | nucleus | 2.7.4.6 | NME1-NME2 or NME1 or NME2 | -
HMR_8457 | dCDP + UDP <=> dCMP + UTP | nucleus | 2.7.4.14 | CMPK1 | -
HMR_8459 | ADP + dCDP <=> ATP + dCMP | nucleus | 2.7.4.14 | CMPK1 | -
HMR_8460 | CDP + dCDP <=> CTP + dCMP | nucleus | 2.7.4.14 | CMPK1 | -
HMR_8466 | 2 CDP <=> CMP + CTP | nucleus | 2.7.4.14 | CMPK1 | -
HMR_8462 | dCDP + GDP <=> dCMP + GTP | nucleus | 2.7.4.14 | CMPK1 | -
HMR_8478 | ADP + dCMP + H+ <=> ATP + deoxycytidine | nucleus | 2.7.1.74 | DCK | -
HMR_8479 | dCMP + H+ + UDP <=> deoxycytidine + UTP | nucleus | 2.7.1.74 | DCK | -
HMR_7884 | ADP + UTP <=> ATP + UDP | nucleus | 2.7.4.6 | NME1-NME2 or NME1 or NME2 | -
HMR_8468 | CDP + UDP <=> CMP + UTP | nucleus | 2.7.4.14 | CMPK1 | -
HMR_8472 | CDP + dCDP <=> CMP + dCTP | nucleus | 2.7.4.14 | CMPK1 | -
HMR_7876 | ADP + UDP <=> ATP + UMP | nucleus | 2.7.4.14 | CMPK1 | -
HMR_8458 | ADP + CDP <=> ATP + CMP | nucleus | 2.7.4.14 | CMPK1 | -
HMR_8464 | CDP + GDP <=> CMP + GTP | nucleus | 2.7.4.14 | CMPK1 | -
HMR_7875 | ADP + UDP <=> ATP + UMP | mitochondria | 2.7.4.14 | CMPK2 | -
HMR_7717 | H2O + UMP => Pi + uridine | mitochondria | - | NT5C2 or NT5C3A or NT5C or NT5E or NT5C3B | -
HMR_7878 | ADP + dITP <=> ATP + dIDP | cytosol | 2.7.4.6 | NME1-NME2 or NME3 or NME4 or NME7 or NME6 or NME1 or NME2 | -
HMR_7879 | dITP + H2O => dIMP + H+ + PPi | cytosol | 3.6.1.19 | ITPA | -
HMR_7880 | dIMP + H2O => deoxyinosine + Pi | cytosol | 3.1.3.- | NT5C | -
HMR_7881 | ADP + dITP <=> ATP + dIDP | nucleus | 2.7.4.6 | NME1-NME2 or NME1 or NME2 | -
HMR_7882 | ADP + GTP <=> ATP + GDP | nucleus | 2.7.4.6 | NME1-NME2 or NME1 or NME2 | -
HMR_7883 | ADP + UTP <=> ATP + UDP | mitochondria | 2.7.4.6 | NME1-NME2 or NME3 or NME4 or NME7 or AK9 or NME6 or NME1 or NME2 | -
HMR_7886 | ADP + dTTP <=> ATP + dTDP | mitochondria | 2.7.4.6 | NME1-NME2 or NME3 or NME4 or NME7 or AK9 or NME6 or NME1 or NME2 | -
HMR_7887 | ADP + dTTP <=> ATP + dTDP | nucleus | 2.7.4.6 | NME1-NME2 or NME1 or NME2 | -
HMR_7889 | ADP + dUTP <=> ATP + dUDP | nucleus | 2.7.4.6 | NME1-NME2 or NME1 or NME2 | -
HMR_7890 | ADP + dCTP <=> ATP + dCDP | mitochondria | 2.7.4.6 | NME1-NME2 or NME3 or NME4 or NME7 or AK9 or NME6 or NME1 or NME2 | -
HMR_7893 | ADP + ITP <=> ATP + IDP | nucleus | 2.7.4.6 | NME1-NME2 or NME1 or NME2 | -
HMR_8083 | cGMP + H2O => GMP + H+ | nucleus | 3.1.4.35 | PDE8A or ENSG00000112541 or PDE4D or IL18BP or PDE5A or PDE3B or PDE6D or PDE9A or PDE7A | -
HMR_8085 | cGMP + H2O => GMP + H+ | Golgi apparatus | 3.1.4.17 | PDE8A or ENSG00000112541 or PDE4D or IL18BP or PDE5A or PDE3B or PDE6D or PDE9A or PDE7A | -
HMR_8087 | cAMP + H2O => AMP + H+ | Golgi apparatus | 3.1.4.17 | PDE8A or ENSG00000112541 or PDE4D or IL18BP or PDE5A or PDE3B or PDE6D or PDE9A or PDE7A | -
HMR_8443 | ADP-glucose + H2O => AMP + glucose-1-phosphate + 2 H+ | cytosol | 3.6.1.13 | NUDT5 or ADPRM or NUDT9 | -
HMR_8444 | ADP-mannose + H2O => AMP + 2 H+ + mannose-1-phosphate | cytosol | 3.6.1.13 | NUDT5 or ADPRM or NUDT9 | -
HMR_8445 | ATP + cytidine => ADP + CMP + H+ | mitochondria | - | UCK1 or UCK2 or UCKL1 | -
HMR_8474 | ATP + 2 H2O => AMP + 2 H+ + 2 Pi | extracellular | 3.6.1.5, 3.6.1.6, 3.6.1.42 | ENTPD2 or CANT1 or ENTPD5 or ENTPD4 or ENTPD6 | -
HMR_8477 | ADP + dCMP + H+ <=> ATP + deoxycytidine | mitochondria | - | DCK | -
HMR_8482 | H+ + NADPH + oxidized thioredoxin => NADP+ + thioredoxin | mitochondria | 1.8.1.9 | TXNRD2 or TXNRD3 or TXNRD1 | -
HMR_8483 | dUTP + H2O => dUMP + H+ + PPi | nucleus | 3.6.1.23 | DUT | -
HMR_8485 | H2O + UDP => H+ + Pi + UMP | Golgi apparatus | 3.6.1.6 | CANT1 or ENTPD4 or ENTPD6 | -
HMR_8486 | adenosine + Pi <=> adenine + ribose-1-phosphate | cytosol | 2.4.2.1 | PNP | -
HMR_8487 | H2O + UMP => Pi + uridine | extracellular | 3.1.3.5 | NT5C3A or NT5E | -
HMR_8488 | H2O + XTP => H+ + PPi + xanthosine-5-phosphate | cytosol | 3.6.1.19 | ITPA | -
HMR_8489 | H2O + ITP => H+ + IMP + PPi | cytosol | 3.6.1.19 | ITPA | -
HMR_4640 | ATP + dUMP => ADP + dUDP | mitochondria | 2.7.4.4, 2.7.4.9 | DTYMK | 13363863
HMR_6625 | ATP + deoxyuridine => ADP + dUMP + H+ | mitochondria | 2.7.1.21 | TK2 | -
HMR_6626 | dUMP + H2O => deoxyuridine + Pi | mitochondria | 3.1.3.- | NT5C | -

Genes: DUT, ITPA, CMPK1, DTYMK, TK1, ADK, DCK, ENTPD2, DNM2, DNM1L, EEF1A2, DNM1, EFL1, EEF1A1, GFM2, EEF2, GFM1, CANT1, TUFM, ENTPD5, ENTPD4, ENTPD6, UCK1, UCK2, UCKL1, PAPSS1, PAPSS2, TK2, DCTD, DCTPP1, DGUOK, UPP1, GART, NT5C, POLE4, POLE3, POLD1, POLD3, POLD2, POLD4, POLA2, POLA1, POLE2, POLE, REV3L, POLQ, POLB, POLI, RFC5, TENT4A, POLK, POLM, MYBBP1A, POLG, POLL, POLH, POLG2, POLR3G, POLR3GL, PAPOLA, PAPOLG, TENT2, TUT7, TUT4, TUT1, POLR2J, POLR3B, POLR2B, POLR3E, POLR1H, POLR1A, POLR2E, POLRMT, POLR2F, POLR3H, POLR2C, POLR2I, MTPAP, POLR1B, POLR3F, POLR1E, POLR2D, POLR2K, POLR3A, POLR3K, POLR2H, POLR2G, POLR3D, POLR1C, POLR2L, ENSG00000181222, POLR3C, ENSG00000186184, RAD1, RAD9A, ENSG00000164053, TREX2, TREX1, NT5C2, NT5C3A, NT5E, NT5C3B, AK3, CMPK2, NME1-NME2, NME3, NME4, NME7, NME6, NME1, NME2, AK9, PDE8A, ENSG00000112541, PDE4D, IL18BP, PDE5A, PDE3B, PDE6D, PDE9A, PDE7A, NUDT5, ADPRM, NUDT9, TXNRD2, TXNRD3, TXNRD1, PNP